oleate beta-oxidation in an organism or community that the file does not name
Subsystem of HB (cumbof/muODE), a genome-scale metabolic model of an organism or community that the file does not name. It holds 70 reactions and 5 genes.

- CoA + 3-Oxoadipyl-CoA -> Acetyl-CoA + Succinyl-CoA in the cytosol. Succinyl-CoA:acetyl-CoA C-acyltransferase (EC 2.3.1.16, 2.3.1.9), encoded by DS996842_1_126 or DS996842_1_127.
- 2 Acetyl-CoA <-> CoA + Acetoacetyl-CoA in the cytosol. Acetyl-CoA:acetyl-CoA C-acetyltransferase (EC 2.3.1.16, 2.3.1.9), encoded by DS996842_1_126 or DS996842_1_127.
- NAD + (S)-3-Hydroxybutyryl-CoA <-> H+ + NADH + Acetoacetyl-CoA in the cytosol. (S)-3-Hydroxybutanoyl-CoA:NAD+ oxidoreductase (EC 1.1.1.35), encoded by DS996842_1_131.
- Acetyl-CoA + Propionyl-CoA <-> CoA + 2-Methylacetoacetyl-CoA in the cytosol. acetyl-CoA:propanoyl-CoA 2-C-acetyltransferase (EC 2.3.1.16, 2.3.1.9), encoded by DS996842_1_126 or DS996842_1_127.
- Acetyl-CoA + Butyryl-CoA <-> CoA + 3-Oxohexanoyl-CoA in the cytosol. butanoyl-CoA:acetyl-CoA C-butanoyltransferase (EC 2.3.1.16, 2.3.1.9), encoded by DS996842_1_126 or DS996842_1_127.
- NAD + (S)-Hydroxyhexanoyl-CoA <-> H+ + NADH + 3-Oxohexanoyl-CoA in the cytosol. (S)-Hydroxyhexanoyl-CoA:NAD+ oxidoreductase (EC 1.1.1.35), encoded by DS996842_1_131.
- Acetyl-CoA + Octanoyl-CoA <-> CoA + 3-Oxodecanoyl-CoA in the cytosol. Octanoyl-CoA:acetyl-CoA C-acyltransferase (EC 2.3.1.16, 2.3.1.9), encoded by DS996842_1_126 or DS996842_1_127.
- NAD + (S)-Hydroxydecanoyl-CoA <-> H+ + NADH + 3-Oxodecanoyl-CoA in the cytosol. (S)-Hydroxydecanoyl-CoA:NAD+ oxidoreductase (EC 1.1.1.35), encoded by DS996842_1_131.
- Acetyl-CoA + Myristoyl-CoA <-> CoA + 3-Oxopalmitoyl-CoA in the cytosol. myristoyl-CoA:acetylCoA C-myristoyltransferase (EC 2.3.1.16, 2.3.1.9), encoded by DS996842_1_126 or DS996842_1_127.
- NAD + (S)-3-Hydroxyhexadecanoyl-CoA <-> H+ + NADH + 3-Oxopalmitoyl-CoA in the cytosol. (S)-3-Hydroxyhexadecanoyl-CoA:NAD+ oxidoreductase (EC 1.1.1.35), encoded by DS996842_1_131.
- Acetyl-CoA + Decanoyl-CoA <-> CoA + 3-Oxododecanoyl-CoA in the cytosol. Decanoyl-CoA:acetyl-CoA C-acyltransferase (EC 2.3.1.16, 2.3.1.9), encoded by DS996842_1_126 or DS996842_1_127.
- NAD + (S)-3-Hydroxydodecanoyl-CoA <-> H+ + NADH + 3-Oxododecanoyl-CoA in the cytosol. (S)-3-Hydroxydodecanoyl-CoA:NAD+ oxidoreductase (EC 1.1.1.35), encoded by DS996842_1_131.
- Acetyl-CoA + Hexanoyl-CoA <-> CoA + 3-Oxooctanoyl-CoA in the cytosol. Hexanoyl-CoA:acetyl-CoA C-acyltransferase (EC 2.3.1.16, 2.3.1.9), encoded by DS996842_1_126 or DS996842_1_127.
- NAD + (S)-Hydroxyoctanoyl-CoA <-> H+ + NADH + 3-Oxooctanoyl-CoA in the cytosol. (S)-Hydroxyoctanoyl-CoA:NAD+ oxidoreductase (EC 1.1.1.35), encoded by DS996842_1_131.
- CoA + Benzoyl acetyl-CoA <-> H+ + Acetyl-CoA + Benzoyl-CoA in the cytosol. rxn03796 (EC 2.3.1.16, 2.3.1.9), encoded by DS996842_1_126 or DS996842_1_127.
- Acetyl-CoA + Acyl-CoA <-> CoA + 3-Oxoacyl-CoA in the cytosol. Acyl-CoA:acetyl-CoA C-acyltransferase (EC 2.3.1.16, 2.3.1.9), encoded by DS996842_1_126 or DS996842_1_127.
- NAD + (S)-3-Hydroxyacyl-CoA <-> H+ + NADH + 3-Oxoacyl-CoA in the cytosol. (3S)-3-Hydroxyacyl-CoA:NAD+ oxidoreductase (EC 1.1.1.35), encoded by DS996842_1_131.
- Acetyl-CoA + Lauroyl-CoA <-> CoA + 3-Oxotetradecanoyl-CoA in the cytosol. Lauroyl-CoA:acetyl-CoA C-acyltransferase (EC 2.3.1.16, 2.3.1.9), encoded by DS996842_1_126 or DS996842_1_127.
- H+ + NADH + 3-Oxotetradecanoyl-CoA -> NAD + (S)-3-Hydroxytetradecanoyl-CoA in the cytosol. (S)-3-Hydroxytetradecanoyl-CoA:NAD+ oxidoreductase (EC 1.1.1.35), encoded by DS996842_1_131.
- (S)-3-Hydroxytetradecanoyl-CoA <-> H2O + (2E)-Tetradecenoyl-CoA in the cytosol. (S)-3-Hydroxytetradecanoyl-CoA hydro-lyase (EC 4.2.1.74), no gene assigned.
- H+ + FAD + Myristoyl-CoA <-> FADH2 + (2E)-Tetradecenoyl-CoA in the cytosol. Tetradecanoyl-CoA:(acceptor) 2,3-oxidoreductase (EC 1.3.8.7), encoded by DS996842_1_128.
- Acetyl-CoA + OPC6-CoA <-> CoA + 3-Oxo-OPC8-CoA in the cytosol. rxn07681 (EC 2.3.1.16, 2.3.1.9), encoded by DS996842_1_126 or DS996842_1_127.
- NAD + 3-Hydroxy-OPC8-CoA <-> H+ + NADH + 3-Oxo-OPC8-CoA in the cytosol. rxn07680 (EC 1.1.1.35), encoded by DS996842_1_131.
- Acetyl-CoA + OPC4-CoA <-> CoA + 3-Oxo-OPC6-CoA in the cytosol. rxn07685 (EC 2.3.1.16, 2.3.1.9), encoded by DS996842_1_126 or DS996842_1_127.
- NAD + 3-Hydroxy-OPC6-CoA <-> H+ + NADH + 3-Oxo-OPC6-CoA in the cytosol. rxn07684 (EC 1.1.1.35), encoded by DS996842_1_131.
- Acetyl-CoA + (+)-7-Isojasmonic acid CoA <-> CoA + 3-Oxo-OPC4-CoA in the cytosol. rxn07689 (EC 2.3.1.16, 2.3.1.9), encoded by DS996842_1_126 or DS996842_1_127.
- NAD + 3-Hydroxy-OPC4-CoA <-> H+ + NADH + 3-Oxo-OPC4-CoA in the cytosol. rxn07688 (EC 1.1.1.35), encoded by DS996842_1_131.
- Acetyl-CoA + (4Z,7Z,10Z,13Z,16Z,19Z)-Docosahexaenoyl-CoA <-> CoA + (6Z,9Z,12Z,15Z,18Z,21Z)-3-Oxotetracosahexa-6,9,12,15,18,21-enoyl-CoA in the cytosol. rxn07727 (EC 2.3.1.16, 2.3.1.9), encoded by DS996842_1_126 or DS996842_1_127.
- NAD + (6Z,9Z,12Z,15Z,18Z,21Z)-3-Hydroxytetracosahexa-6,9,12,15,18,21- enoyl-CoA <-> H+ + NADH + (6Z,9Z,12Z,15Z,18Z,21Z)-3-Oxotetracosahexa-6,9,12,15,18,21-enoyl-CoA in the cytosol. rxn07726 (EC 1.1.1.35, 1.1.1.211), encoded by DS996842_1_131.
- Acetyl-CoA + (4Z,7Z,10Z,13Z,16Z)-Docosapentaenoyl-CoA <-> CoA + (6Z,9Z,12Z,15Z,18Z)-3-Oxotetracosapenta-6,9,12,15,18-enoyl-CoA in the cytosol. rxn07743 (EC 2.3.1.16, 2.3.1.9), encoded by DS996842_1_126 or DS996842_1_127.
- NAD + (6Z,9Z,12Z,15Z,18Z)-3-Hydroxytetracosapenta-6,9,12,15,18-enoyl-CoA <-> H+ + NADH + (6Z,9Z,12Z,15Z,18Z)-3-Oxotetracosapenta-6,9,12,15,18-enoyl-CoA in the cytosol. rxn07742 (EC 1.1.1.35, 1.1.1.211), encoded by DS996842_1_131.
- CoA + 7-Methyl-3-oxo-6-octenoyl-CoA <-> Acetyl-CoA + 5-Methylhex-4-enoyl-CoA in the cytosol. 7-methyl-3-oxo-6-octenoyl-CoA:acetyl-CoA C-acyltransferase (EC 2.3.1.16, 2.3.1.9), encoded by DS996842_1_126 or DS996842_1_127.
- CoA + 5-Methyl-3-oxo-4-hexenoyl-CoA <-> H+ + Acetyl-CoA + Dimethylacryloyl-CoA in the cytosol. 3-methylcrotonyl-CoA:acetyl-CoA C-acyltransferase (EC 2.3.1.16, 2.3.1.9), encoded by DS996842_1_126 or DS996842_1_127.
- O2 + 2 Isobutyryl-CoA -> 2 H2O + 2 Methacrylyl-CoA in the cytosol. 2-Methylpropanoyl-CoA:oxygen 2,3-oxidoreductase (EC 1.3.8.1), encoded by DS996842_1_128.
- H2O + Methacrylyl-CoA <-> (S)-3-Hydroxyisobutyryl-CoA in the cytosol. (S)-3-Hydroxyisobutyryl-CoA hydro-lyase (EC 4.2.1.150), no gene assigned.
- (S)-3-Hydroxybutyryl-CoA <-> H2O + Crotonyl-CoA in the cytosol. (S)-3-Hydroxybutanoyl-CoA hydro-lyase (EC 4.2.1.55), encoded by DS996842_1_132.
- FADH2 + Crotonyl-CoA -> H+ + FAD + Butyryl-CoA in the cytosol. Butanoyl-CoA:oxygen 2-oxidoreductase (EC 1.3.8.1), encoded by DS996842_1_128.
- (R)-3-Hydroxybutanoyl-CoA <-> H2O + Crotonyl-CoA in the cytosol. (3R)-3-Hydroxybutanoyl-CoA hydro-lyase (EC 4.2.1.55), encoded by DS996842_1_132.
- H2O + H+ + Crotonyl-CoA <-> 3-Hydroxybutanoyl-CoA in the cytosol. rxn03874 (EC 4.2.1.55), encoded by DS996842_1_132.
- 3-Hydroxypropanoyl-CoA <-> H2O + Acrylyl-CoA in the cytosol. 3-Hydroxypropionyl-CoA hydro-lyase (EC 4.2.1.116), no gene assigned.
- O2 + 2 2-Methylbutyryl-CoA -> 2 H2O + 2 Tiglyl-CoA in the cytosol. (S)-2-methylbutanoyl-CoA:oxygen 2,3-oxidoreductase (EC 1.3.8.1), encoded by DS996842_1_128.
- 2-methyl-3-hydroxy-butyryl-CoA <-> H2O + Tiglyl-CoA in the cytosol. (2S,3S)-3-Hydroxy-2-methylbutanoyl-CoA hydro-liase (EC 4.2.1.150), no gene assigned.
- H+ + FAD + Octanoyl-CoA <-> FADH2 + (2E)-Octenoyl-CoA in the cytosol. Octanoyl-CoA:oxygen 2-oxidoreductase (EC 1.3.8.7), encoded by DS996842_1_128.
- (S)-Hydroxyoctanoyl-CoA <-> H2O + (2E)-Octenoyl-CoA in the cytosol. (S)-Hydroxyoctanoyl-CoA hydro-lyase (EC 4.2.1.74), no gene assigned.
- H+ + FAD + Lauroyl-CoA <-> FADH2 + (2E)-Dodecenoyl-CoA in the cytosol. Lauroyl-CoA:(acceptor) 2,3-oxidoreductase (EC 1.3.8.7), encoded by DS996842_1_128.
- (S)-3-Hydroxydodecanoyl-CoA <-> H2O + (2E)-Dodecenoyl-CoA in the cytosol. (S)-3-Hydroxydodecanoyl-CoA hydro-lyase (EC 4.2.1.74), no gene assigned.
- H+ + FAD + Isovaleryl-CoA -> FADH2 + Dimethylacryloyl-CoA in the cytosol. 3-Methylbutanoyl-CoA:(acceptor) 2,3-oxidoreductase (EC 1.3.8.4), encoded by DS996842_1_128.
- (S)-3-Hydroxyhexadecanoyl-CoA <-> H2O + (2E)-Hexadecenoyl-CoA in the cytosol. (S)-3-Hydroxyhexadecanoyl-CoA hydro-lyase (EC 4.2.1.74), no gene assigned.
- (S)-Hydroxydecanoyl-CoA <-> H2O + (2E)-Decenoyl-CoA in the cytosol. (S)-Hydroxydecanoyl-CoA hydro-lyase (EC 4.2.1.74), no gene assigned.
- H+ + FAD + Decanoyl-CoA <-> FADH2 + (2E)-Decenoyl-CoA in the cytosol. Decanoyl-CoA:(acceptor) 2,3-oxidoreductase (EC 1.3.8.7), encoded by DS996842_1_128.
- (S)-Hydroxyhexanoyl-CoA <-> H2O + (2E)-Hexenoyl-CoA in the cytosol. (S)-Hydroxyhexanoyl-CoA hydro-lyase (EC 4.2.1.74), no gene assigned.
- H+ + FAD + Hexanoyl-CoA <-> FADH2 + (2E)-Hexenoyl-CoA in the cytosol. Hexanoyl-CoA:(acceptor) 2,3-oxidoreductase (EC 1.3.8.1), encoded by DS996842_1_128.
- NAD + 3alpha,7alpha,24-Trihydroxy-5beta-cholestanoyl-CoA <-> H+ + NADH + 3alpha,7alpha-Dihydroxy-5beta-24-oxocholestanoyl-CoA in the cytosol. 3alpha,7alpha,24-trihydroxy-5beta-cholestanoyl-CoA:NAD+ oxidoreductase (EC 1.1.1.35), encoded by DS996842_1_131.
- CoA + 3alpha,7alpha-Dihydroxy-5beta-24-oxocholestanoyl-CoA -> Propionyl-CoA + Chenodeoxyglycocholoyl-CoA in the cytosol. acetyl-CoA C-acyltransferase, putative / 3-ketoacyl-CoA thiolase, putative (EC 2.3.1.16, 2.3.1.9), encoded by DS996842_1_126 or DS996842_1_127.
- 2 H+ + FAD + Propionyl-CoA -> Acrylyl-CoA + FADH2 in the cytosol. Propanoyl-CoA:(acceptor) 2,3-oxidoreductase (EC 1.3.8.1), encoded by DS996842_1_128.
- 2 H+ + Propionyl-CoA + Electron-transferring flavoprotein -> Acrylyl-CoA + Reduced electron-transferring flavoprotein in the cytosol. Propanoyl-CoA:(acceptor) 2,3-oxidoreductase (EC 1.3.8.7), encoded by DS996842_1_128.
- NAD + 3alpha,7alpha,12alpha,24-Tetrahydroxy-5beta-cholestanoyl-CoA <-> H+ + NADH + 3alpha,7alpha,12alpha-Trihydroxy-5beta-24-oxocholestanoyl-CoA in the cytosol. 3alpha,7alpha,12alpha,24-tetrahydroxy-5beta-cholestanoyl-CoA:NAD+ oxidoreductase (EC 1.1.1.35), encoded by DS996842_1_131.
- NAD + (24R,25R)-3alpha,7alpha,12alpha,24-Tetrahydroxy-5beta-cholestan-26- oyl-CoA <-> H+ + NADH + 3alpha,7alpha,12alpha-Trihydroxy-5beta-24-oxocholestanoyl-CoA in the cytosol. 3alpha,7alpha,12alpha,24-tetrahydroxy-5beta-cholestanoyl-CoA:NAD+ oxidoreductase (EC 1.1.1.35), encoded by DS996842_1_131.
- NAD + (Hydroxymethylphenyl)succinyl-CoA <-> H+ + NADH + Benzoylsuccinyl-CoA in the cytosol. (3S)-3-Hydroxyacyl-CoA:NAD+ oxidoreductase (EC 1.1.1.35), encoded by DS996842_1_131.
- H+ + NADH + 3-Oxoadipyl-CoA -> NAD + (3S)-3-Hydroxyadipyl-CoA in the cytosol. (S)-3-hydroxyacyl-CoA:NAD+ oxidoreductase (EC 1.1.1.35), encoded by DS996842_1_131.
- (S)-3-Hydroxyacyl-CoA <-> H2O + trans-2-Enoyl-CoA in the cytosol. (3S)-3-Hydroxyacyl-CoA hydro-lyase (EC 4.2.1.74), no gene assigned.
- 3-Hydroxy-OPC8-CoA <-> H2O + trans-2-Enoyl-OPC8-CoA in the cytosol. rxn07679 (EC 4.2.1.74), no gene assigned.
- 3-Hydroxy-OPC6-CoA <-> H2O + trans-2-Enoyl-OPC6-CoA in the cytosol. rxn07683 (EC 4.2.1.74), no gene assigned.
- 3-Hydroxy-OPC4-CoA <-> H2O + trans-2-Enoyl-OPC4-CoA in the cytosol. rxn07687 (EC 4.2.1.74), no gene assigned.
- NAD + 3-Hydroxy-5-methylhex-4-enoyl-CoA <-> H+ + NADH + 5-Methyl-3-oxo-4-hexenoyl-CoA in the cytosol. 3-hydroxy-5-methylhex-4-enoyl-CoA:NAD+ oxidoreductase (EC 1.1.1.35), encoded by DS996842_1_131.
- 2 H+ + FAD + strcoa -> FADH2 + (2E)-Octadecenoyl-CoA in the cytosol. acyl-CoA dehydrogenase (octadecanoyl-CoA) (EC 1.3.8.7), encoded by DS996842_1_128.
- NAD + (S)-3-Hydroxyoctadecanoyl-CoA -> H+ + NADH + 3-Oxostearoyl-CoA in the cytosol. 3-hydroxyacyl-CoA dehydrogenase (3-oxooctadecanoyl-CoA) (EC 1.1.1.35), encoded by DS996842_1_131.
- CoA + 3-Oxostearoyl-CoA -> H+ + Acetyl-CoA + Palmitoyl-CoA in the cytosol. 3-ketoacyl-CoA thiolase (EC 2.3.1.16, 2.3.1.9), encoded by DS996842_1_126 or DS996842_1_127.
- H+ + FAD + Palmitoyl-CoA -> FADH2 + (2E)-Hexadecenoyl-CoA in the cytosol. Palmitoyl-CoA:oxygen 2-oxidoreductase (EC 1.3.8.7), encoded by DS996842_1_128.
- NAD + (2R)-3-hydroxy-2-methylpropanoate <-> H+ + NADH + (2S)-2-methyl-3-oxopropanoate in the cytosol. 3-Hydroxy-2-methylpropanoate:NAD+ oxidoreductase (EC 1.1.1.35), encoded by DS996842_1_131.

Genes: DS996842_1_126, DS996842_1_127, DS996842_1_128, DS996842_1_131, DS996842_1_132